One subsystem of AGORA2 Escherichia coli DEC13C, a genome-scale metabolic model of Escherichia coli DEC13C, version 2.01: 1155 reactions (part 1 of 6).

reaction | equation | compartment | EC | gene rule | PMID
1,5-Diaminopentane diffusion extracellular to periplasm | 1,5-Diaminopentane [extracellular space] <=> 1,5-Diaminopentane [periplasm] | several | - | - | -
Lysine/Cadaverine antiporter, periplasmatic | 1,5-Diaminopentane [cytosol] + H+ [periplasm] + L-lysine [periplasm] <=> 1,5-Diaminopentane [periplasm] + H+ [cytosol] + L-lysine [cytosol] | several | - | - | -
L-lysine reversible transport via proton symport, periplasmatic | H+ [periplasm] + L-lysine [periplasm] <=> H+ [cytosol] + L-lysine [cytosol] | several | - | - | -
L-lysine transport out via proton antiport (cytoplasm to extracellular), periplasmatic | H+ [periplasm] + L-lysine [cytosol] => H+ [cytosol] + L-lysine [periplasm] | several | - | - | -
L-lysine diffusion extracellular to periplasm | L-lysine [extracellular space] <=> L-lysine [periplasm] | several | - | - | -
1,5-Diaminopentane (cadaverine) export, periplasmatic | 1,5-Diaminopentane [cytosol] => 1,5-Diaminopentane [periplasm] | several | - | - | -
1-hydroxy S-ibuprofen-glucuronide diffusion extracellular to periplasm | 1-hydroxy S-ibuprofen-glucuronide [extracellular space] <=> 1-hydroxy S-ibuprofen-glucuronide [periplasm] | several | - | - | -
Glucuronate transport in via proton symport (in),1-hydroxy S-ibuprofen-glucuronide, periplasmatic | 1-hydroxy S-ibuprofen-glucuronide [periplasm] + H+ [periplasm] => 1-hydroxy S-ibuprofen-glucuronide [cytosol] + H+ [cytosol] | several | - | - | -
beta-glucuronidase reaction product export,1-hydroxy S-ibuprofen, periplasmatic | 1-hydroxy S-ibuprofen [cytosol] => 1-hydroxy S-ibuprofen [periplasm] | several | - | - | -
1-hydroxy S-ibuprofen diffusion extracellular to periplasm | 1-hydroxy S-ibuprofen [extracellular space] <=> 1-hydroxy S-ibuprofen [periplasm] | several | - | - | -
1-OH-midazolam-glucuronide diffusion extracellular to periplasm | 1-OH-midazolam-glucuronide [extracellular space] <=> 1-OH-midazolam-glucuronide [periplasm] | several | - | - | -
Glucuronate transport in via proton symport 1-OH-midazolam-glucuronide, periplasmatic | 1-OH-midazolam-glucuronide [periplasm] + H+ [periplasm] => 1-OH-midazolam-glucuronide [cytosol] + H+ [cytosol] | several | - | - | -
beta-glucuronidase reaction product export 1-OH-midazolam, periplasmatic | 1-OH-midazolam [cytosol] => 1-OH-midazolam [periplasm] | several | - | - | -
1-OH-midazolam diffusion extracellular to periplasm | 1-OH-midazolam [extracellular space] <=> 1-OH-midazolam [periplasm] | several | - | - | -
2-Dehydro-3-deoxy-D-gluconate diffusion extracellular to periplasm | 2-Dehydro-3-deoxy-D-gluconate [extracellular space] <=> 2-Dehydro-3-deoxy-D-gluconate [periplasm] | several | - | - | -
2-dehydro-3-deoxy-D-gluconate transport via proton symport, reversible, periplasmatic | 2-Dehydro-3-deoxy-D-gluconate [periplasm] + H+ [periplasm] <=> 2-Dehydro-3-deoxy-D-gluconate [cytosol] + H+ [cytosol] | several | - | - | -
2-Demethylmenaquinone 8 diffusion extracellular to periplasm | 2-Demethylmenaquinone 8 [extracellular space] <=> 2-Demethylmenaquinone 8 [periplasm] | several | - | - | -
2-Demethylmenaquinone 8 uptake via ABC transporter, periplasmatic | 2-Demethylmenaquinone 8 [periplasm] + ATP [cytosol] + H2O [cytosol] => 2-Demethylmenaquinone 8 [cytosol] + ADP [cytosol] + H+ [cytosol] + phosphate [cytosol] | several | - | - | -
2-hydroxy-atorvastatin-acyl-glucuronide diffusion extracellular to periplasm | 2-hydroxy-atorvastatin-acyl-glucuronide [extracellular space] <=> 2-hydroxy-atorvastatin-acyl-glucuronide [periplasm] | several | - | - | -
Glucuronate transport in via proton symport 2-hydroxy-atorvastatin-acyl-glucuronide, periplasmatic | 2-hydroxy-atorvastatin-acyl-glucuronide [periplasm] + H+ [periplasm] => 2-hydroxy-atorvastatin-acyl-glucuronide [cytosol] + H+ [cytosol] | several | - | - | -
beta-glucuronidase reaction product export 2-hydroxy-atorvastatin-acid / ortho-hydroxy-atorvastatin acid, periplasmatic | 2-hydroxy-atorvastatin-acid / ortho-hydroxy-atorvastatin acid [cytosol] => 2-hydroxy-atorvastatin-acid / ortho-hydroxy-atorvastatin acid [periplasm] | several | - | - | -
2-hydroxy-atorvastatin-acid / ortho-hydroxy-atorvastatin acid diffusion extracellular to periplasm | 2-hydroxy-atorvastatin-acid / ortho-hydroxy-atorvastatin acid [extracellular space] <=> 2-hydroxy-atorvastatin-acid / ortho-hydroxy-atorvastatin acid [periplasm] | several | - | - | -
2-hydroxy-atorvastatin-lactone-glucuronide diffusion extracellular to periplasm | 2-hydroxy-atorvastatin-lactone-glucuronide [extracellular space] <=> 2-hydroxy-atorvastatin-lactone-glucuronide [periplasm] | several | - | - | -
Glucuronate transport in via proton symport 2-hydroxy-atorvastatin-lactone-glucuronide, periplasmatic | 2-hydroxy-atorvastatin-lactone-glucuronide [periplasm] + H+ [periplasm] => 2-hydroxy-atorvastatin-lactone-glucuronide [cytosol] + H+ [cytosol] | several | - | - | -
beta-glucuronidase reaction product export 2-hydroxy-atorvastatin-lactone / ortho-hydroxy-atorvastatin lactone, periplasmatic | 2-hydroxy-atorvastatin-lactone / ortho-hydroxy-atorvastatin lactone [cytosol] => 2-hydroxy-atorvastatin-lactone / ortho-hydroxy-atorvastatin lactone [periplasm] | several | - | - | -
2-hydroxy-atorvastatin-lactone / ortho-hydroxy-atorvastatin lactone diffusion extracellular to periplasm | 2-hydroxy-atorvastatin-lactone / ortho-hydroxy-atorvastatin lactone [extracellular space] <=> 2-hydroxy-atorvastatin-lactone / ortho-hydroxy-atorvastatin lactone [periplasm] | several | - | - | -
2-hydroxy S-ibuprofen-glucuronide diffusion extracellular to periplasm | 2-hydroxy S-ibuprofen-glucuronide [extracellular space] <=> 2-hydroxy S-ibuprofen-glucuronide [periplasm] | several | - | - | -
Glucuronate transport in via proton symport (in),2-hydroxy S-ibuprofen-glucuronide, periplasmatic | 2-hydroxy S-ibuprofen-glucuronide [periplasm] + H+ [periplasm] => 2-hydroxy S-ibuprofen-glucuronide [cytosol] + H+ [cytosol] | several | - | - | -
beta-glucuronidase reaction product export,2-hydroxy-S-ibuprofen, periplasmatic | 2-hydroxy-S-ibuprofen [cytosol] => 2-hydroxy-S-ibuprofen [periplasm] | several | - | - | -
2-hydroxy-S-ibuprofen diffusion extracellular to periplasm | 2-hydroxy-S-ibuprofen [extracellular space] <=> 2-hydroxy-S-ibuprofen [periplasm] | several | - | - | -
2-Oxobutanoate diffusion extracellular to periplasm | 2-Oxobutanoate [extracellular space] <=> 2-Oxobutanoate [periplasm] | several | - | - | -
2-Oxobutanoate transport via proton symport, reversible, periplasmatic | 2-Oxobutanoate [periplasm] + H+ [periplasm] <=> 2-Oxobutanoate [cytosol] + H+ [cytosol] | several | - | - | -
2-Hydroxy Carbamazepine Glucuronide diffusion extracellular to periplasm | 2-Hydroxy Carbamazepine Glucuronide [extracellular space] <=> 2-Hydroxy Carbamazepine Glucuronide [periplasm] | several | - | - | -
Glucuronate transport in via proton symport 2-Hydroxy Carbamazepine Glucuronide, periplasmatic | 2-Hydroxy Carbamazepine Glucuronide [periplasm] + H+ [periplasm] => 2-Hydroxy Carbamazepine Glucuronide [cytosol] + H+ [cytosol] | several | - | - | -
beta-glucuronidase reaction product export 2-Hydroxycarbamazepine, periplasmatic | 2-Hydroxycarbamazepine [cytosol] => 2-Hydroxycarbamazepine [periplasm] | several | - | - | -
2-Hydroxycarbamazepine diffusion extracellular to periplasm | 2-Hydroxycarbamazepine [extracellular space] <=> 2-Hydroxycarbamazepine [periplasm] | several | - | - | -
2-Hydroxymetronidazole Glucuronide diffusion extracellular to periplasm | 2-Hydroxymetronidazole Glucuronide [extracellular space] <=> 2-Hydroxymetronidazole Glucuronide [periplasm] | several | - | - | -
Glucuronate transport in via proton symport 2-Hydroxymetronidazole Glucuronide, periplasmatic | 2-Hydroxymetronidazole Glucuronide [periplasm] + H+ [periplasm] => 2-Hydroxymetronidazole Glucuronide [cytosol] + H+ [cytosol] | several | - | - | -
beta-glucuronidase reaction product export 2-Hydroxymetronidazole, periplasmatic | 2-Hydroxymetronidazole [cytosol] => 2-Hydroxymetronidazole [periplasm] | several | - | - | -
2-Hydroxymetronidazole diffusion extracellular to periplasm | 2-Hydroxymetronidazole [extracellular space] <=> 2-Hydroxymetronidazole [periplasm] | several | - | - | -
(3,4-dihydroxyphenyl)acetate diffusion extracellular to periplasm | (3,4-dihydroxyphenyl)acetate [extracellular space] <=> (3,4-dihydroxyphenyl)acetate [periplasm] | several | - | - | -
(3,4-dihydroxyphenyl)acetate transport in via proton symport reversible, periplasmatic | (3,4-dihydroxyphenyl)acetate [periplasm] + H+ [periplasm] <=> (3,4-dihydroxyphenyl)acetate [cytosol] + H+ [cytosol] | several | - | - | -
L-dopa diffusion extracellular to periplasm | L-dopa [extracellular space] <=> L-dopa [periplasm] | several | - | - | -
L-Dopa/Dopamine antiport, periplasmatic | L-dopa [periplasm] + Dopamine [cytosol] <=> L-dopa [cytosol] + Dopamine [periplasm] | several | - | - | -
Dopamine diffusion extracellular to periplasm | Dopamine [extracellular space] <=> Dopamine [periplasm] | several | - | - | -
3-hydroxy S-ibuprofen-glucuronide diffusion extracellular to periplasm | 3-hydroxy S-ibuprofen-glucuronide [extracellular space] <=> 3-hydroxy S-ibuprofen-glucuronide [periplasm] | several | - | - | -
Glucuronate transport in via proton symport (in),3-hydroxy S-ibuprofen-glucuronide, periplasmatic | 3-hydroxy S-ibuprofen-glucuronide [periplasm] + H+ [periplasm] => 3-hydroxy S-ibuprofen-glucuronide [cytosol] + H+ [cytosol] | several | - | - | -
beta-glucuronidase reaction product export,3-hydroxy S-ibuprofen, periplasmatic | 3-hydroxy S-ibuprofen [cytosol] => 3-hydroxy S-ibuprofen [periplasm] | several | - | - | -
3-hydroxy S-ibuprofen diffusion extracellular to periplasm | 3-hydroxy S-ibuprofen [extracellular space] <=> 3-hydroxy S-ibuprofen [periplasm] | several | - | - | -
3-Hydroxyphenylacetate diffusion extracellular to periplasm | 3-Hydroxyphenylacetate [extracellular space] <=> 3-Hydroxyphenylacetate [periplasm] | several | - | - | -
3-Hydroxyphenylacetate transport in via proton symport reversible, periplasmatic | 3-Hydroxyphenylacetate [periplasm] + H+ [periplasm] <=> 3-Hydroxyphenylacetate [cytosol] + H+ [cytosol] | several | - | - | -
beta-glucuronidase reaction product export 3-methoxy-acetaminophen, periplasmatic | 3-methoxy-acetaminophen [cytosol] => 3-methoxy-acetaminophen [periplasm] | several | - | - | -
3-methoxy-acetaminophen diffusion extracellular to periplasm | 3-methoxy-acetaminophen [extracellular space] <=> 3-methoxy-acetaminophen [periplasm] | several | - | - | -
3-Hydroxy Carbamazepine Glucuronide diffusion extracellular to periplasm | 3-Hydroxy Carbamazepine Glucuronide [extracellular space] <=> 3-Hydroxy Carbamazepine Glucuronide [periplasm] | several | - | - | -
Glucuronate transport in via proton symport 3-Hydroxy Carbamazepine Glucuronide, periplasmatic | 3-Hydroxy Carbamazepine Glucuronide [periplasm] + H+ [periplasm] => 3-Hydroxy Carbamazepine Glucuronide [cytosol] + H+ [cytosol] | several | - | - | -
beta-glucuronidase reaction product export 3-Hydroxycarbamazepine, periplasmatic | 3-Hydroxycarbamazepine [cytosol] => 3-Hydroxycarbamazepine [periplasm] | several | - | - | -
3-Hydroxycarbamazepine diffusion extracellular to periplasm | 3-Hydroxycarbamazepine [extracellular space] <=> 3-Hydroxycarbamazepine [periplasm] | several | - | - | -
3-Hydroxydesloratadine Glucuronide diffusion extracellular to periplasm | 3-Hydroxydesloratadine Glucuronide [extracellular space] <=> 3-Hydroxydesloratadine Glucuronide [periplasm] | several | - | - | -
Glucuronate transport in via proton symport 3-Hydroxydesloratadine Glucuronide, periplasmatic | 3-Hydroxydesloratadine Glucuronide [periplasm] + H+ [periplasm] => 3-Hydroxydesloratadine Glucuronide [cytosol] + H+ [cytosol] | several | - | - | -
beta-glucuronidase reaction product export 3-Hydroxydesloratadine, periplasmatic | 3-Hydroxydesloratadine [cytosol] => 3-Hydroxydesloratadine [periplasm] | several | - | - | -
3-Hydroxydesloratadine diffusion extracellular to periplasm | 3-Hydroxydesloratadine [extracellular space] <=> 3-Hydroxydesloratadine [periplasm] | several | - | - | -
3-Hydroxy N-Desethylamiodarone Glucuronide (3-Hydroxy_MDEA_Glc) (M15) diffusion extracellular to periplasm | 3-Hydroxy N-Desethylamiodarone Glucuronide (3-Hydroxy_MDEA_Glc) (M15) [extracellular space] <=> 3-Hydroxy N-Desethylamiodarone Glucuronide (3-Hydroxy_MDEA_Glc) (M15) [periplasm] | several | - | - | -
Glucuronate transport in via proton symport 3-Hydroxy N-Desethylamiodarone Glucuronide (3-Hydroxy_MDEA_Glc) (M15), periplasmatic | 3-Hydroxy N-Desethylamiodarone Glucuronide (3-Hydroxy_MDEA_Glc) (M15) [periplasm] + H+ [periplasm] => 3-Hydroxy N-Desethylamiodarone Glucuronide (3-Hydroxy_MDEA_Glc) (M15) [cytosol] + H+ [cytosol] | several | - | - | -
beta-glucuronidase reaction product export 3-Hydroxy N-Desethylamiodarone (3-Hydroxy_MDEA) (M8), periplasmatic | 3-Hydroxy N-Desethylamiodarone (3-Hydroxy_MDEA) (M8) [cytosol] => 3-Hydroxy N-Desethylamiodarone (3-Hydroxy_MDEA) (M8) [periplasm] | several | - | - | -
3-Hydroxy N-Desethylamiodarone (3-Hydroxy_MDEA) (M8) diffusion extracellular to periplasm | 3-Hydroxy N-Desethylamiodarone (3-Hydroxy_MDEA) (M8) [extracellular space] <=> 3-Hydroxy N-Desethylamiodarone (3-Hydroxy_MDEA) (M8) [periplasm] | several | - | - | -
3-Hydroxymorphinan O-Glucuronide diffusion extracellular to periplasm | 3-Hydroxymorphinan O-Glucuronide [extracellular space] <=> 3-Hydroxymorphinan O-Glucuronide [periplasm] | several | - | - | -
Glucuronate transport in via proton symport 3-Hydroxymorphinan O-Glucuronide, periplasmatic | 3-Hydroxymorphinan O-Glucuronide [periplasm] + H+ [periplasm] => 3-Hydroxymorphinan O-Glucuronide [cytosol] + H+ [cytosol] | several | - | - | -
beta-glucuronidase reaction product export 3-Hydroxymorphinan, periplasmatic | 3-Hydroxymorphinan [cytosol] => 3-Hydroxymorphinan [periplasm] | several | - | - | -
3-Hydroxymorphinan diffusion extracellular to periplasm | 3-Hydroxymorphinan [extracellular space] <=> 3-Hydroxymorphinan [periplasm] | several | - | - | -
4-Aminobutanoate diffusion extracellular to periplasm | 4-Aminobutanoate [extracellular space] <=> 4-Aminobutanoate [periplasm] | several | - | - | -
4-aminobutyrate reversible transport in via proton symport, irreversible, periplasmatic | 4-Aminobutanoate [periplasm] + H+ [periplasm] => 4-Aminobutanoate [cytosol] + H+ [cytosol] | several | - | - | -
4-aminobutyrate/glutamate antiport, periplasmatic | 4-Aminobutanoate [cytosol] + L-glutamate [periplasm] <=> 4-Aminobutanoate [periplasm] + L-glutamate [cytosol] | several | - | - | -
4-Aminobenzoate diffusion extracellular to periplasm | 4-Aminobenzoate [extracellular space] <=> 4-Aminobenzoate [periplasm] | several | - | - | -
4-aminobenzoic acid transport via proton symport, periplasmatic | 4-Aminobenzoate [periplasm] + H+ [periplasm] => 4-Aminobenzoate [cytosol] + H+ [cytosol] | several | - | - | -
4-Dehydroxytempol 1-O-Glucuronide diffusion extracellular to periplasm | 4-Dehydroxytempol 1-O-Glucuronide [extracellular space] <=> 4-Dehydroxytempol 1-O-Glucuronide [periplasm] | several | - | - | -
Glucuronate transport in via proton symport 4-Dehydroxytempol 1-O-Glucuronide, periplasmatic | 4-Dehydroxytempol 1-O-Glucuronide [periplasm] + H+ [periplasm] => 4-Dehydroxytempol 1-O-Glucuronide [cytosol] + H+ [cytosol] | several | - | - | -
beta-glucuronidase reaction product export 4-Dehydroxytempol, periplasmatic | 4-Dehydroxytempol [cytosol] => 4-Dehydroxytempol [periplasm] | several | - | - | -
4-Dehydroxytempol diffusion extracellular to periplasm | 4-Dehydroxytempol [extracellular space] <=> 4-Dehydroxytempol [periplasm] | several | - | - | -
4-OH-midazolam-glucuronide diffusion extracellular to periplasm | 4-OH-midazolam-glucuronide [extracellular space] <=> 4-OH-midazolam-glucuronide [periplasm] | several | - | - | -
Glucuronate transport in via proton symport 4-OH-midazolam-glucuronide, periplasmatic | 4-OH-midazolam-glucuronide [periplasm] + H+ [periplasm] => 4-OH-midazolam-glucuronide [cytosol] + H+ [cytosol] | several | - | - | -
(4-hydroxyphenyl)acetaldehyde diffusion extracellular to periplasm | (4-hydroxyphenyl)acetaldehyde [extracellular space] <=> (4-hydroxyphenyl)acetaldehyde [periplasm] | several | - | - | -
(4-hydroxyphenyl)acetaldehyde transport in via proton symport reversible, periplasmatic | (4-hydroxyphenyl)acetaldehyde [periplasm] + H+ [periplasm] <=> (4-hydroxyphenyl)acetaldehyde [cytosol] + H+ [cytosol] | several | - | - | -
beta-glucuronidase reaction product export 4-OH-midazolam, periplasmatic | 4-OH-midazolam [cytosol] => 4-OH-midazolam [periplasm] | several | - | - | -
4-OH-midazolam diffusion extracellular to periplasm | 4-OH-midazolam [extracellular space] <=> 4-OH-midazolam [periplasm] | several | - | - | -
4-Hydroxydiclofenac Glucuronide diffusion extracellular to periplasm | 4-Hydroxydiclofenac Glucuronide [extracellular space] <=> 4-Hydroxydiclofenac Glucuronide [periplasm] | several | - | - | -
Glucuronate transport in via proton symport 4-Hydroxydiclofenac Glucuronide, periplasmatic | 4-Hydroxydiclofenac Glucuronide [periplasm] + H+ [periplasm] => 4-Hydroxydiclofenac Glucuronide [cytosol] + H+ [cytosol] | several | - | - | -
beta-glucuronidase reaction product export 4-Hydroxydiclofenac, periplasmatic | 4-Hydroxydiclofenac [cytosol] => 4-Hydroxydiclofenac [periplasm] | several | - | - | -
4-Hydroxydiclofenac diffusion extracellular to periplasm | 4-Hydroxydiclofenac [extracellular space] <=> 4-Hydroxydiclofenac [periplasm] | several | - | - | -
4-Hydroxybenzyl Ketoprofen Glucuronide diffusion extracellular to periplasm | 4-Hydroxybenzyl Ketoprofen Glucuronide [extracellular space] <=> 4-Hydroxybenzyl Ketoprofen Glucuronide [periplasm] | several | - | - | -
Glucuronate transport in via proton symport 4-Hydroxybenzyl Ketoprofen Glucuronide, periplasmatic | 4-Hydroxybenzyl Ketoprofen Glucuronide [periplasm] + H+ [periplasm] => 4-Hydroxybenzyl Ketoprofen Glucuronide [cytosol] + H+ [cytosol] | several | - | - | -
beta-glucuronidase reaction product export 4-Hydroxybenzyl Ketoprofen, periplasmatic | 4-Hydroxybenzyl Ketoprofen [cytosol] => 4-Hydroxybenzyl Ketoprofen [periplasm] | several | - | - | -
4-Hydroxybenzyl Ketoprofen diffusion extracellular to periplasm | 4-Hydroxybenzyl Ketoprofen [extracellular space] <=> 4-Hydroxybenzyl Ketoprofen [periplasm] | several | - | - | -
4-Hydroxy Levamisole Glucuronide diffusion extracellular to periplasm | 4-Hydroxy Levamisole Glucuronide [extracellular space] <=> 4-Hydroxy Levamisole Glucuronide [periplasm] | several | - | - | -
Glucuronate transport in via proton symport 4-Hydroxy Levamisole Glucuronide, periplasmatic | 4-Hydroxy Levamisole Glucuronide [periplasm] + H+ [periplasm] => 4-Hydroxy Levamisole Glucuronide [cytosol] + H+ [cytosol] | several | - | - | -
beta-glucuronidase reaction product export 4-Hydroxy Levamisole (M1), periplasmatic | 4-Hydroxy Levamisole (M1) [cytosol] => 4-Hydroxy Levamisole (M1) [periplasm] | several | - | - | -
4-Hydroxy Levamisole (M1) diffusion extracellular to periplasm | 4-Hydroxy Levamisole (M1) [extracellular space] <=> 4-Hydroxy Levamisole (M1) [periplasm] | several | - | - | -
4-Hydroxymethamphetamine Glucuronide diffusion extracellular to periplasm | 4-Hydroxymethamphetamine Glucuronide [extracellular space] <=> 4-Hydroxymethamphetamine Glucuronide [periplasm] | several | - | - | -
Glucuronate transport in via proton symport 4-Hydroxymethamphetamine Glucuronide, periplasmatic | 4-Hydroxymethamphetamine Glucuronide [periplasm] + H+ [periplasm] => 4-Hydroxymethamphetamine Glucuronide [cytosol] + H+ [cytosol] | several | - | - | -
beta-glucuronidase reaction product export 4-Hydroxymethamphetamine, periplasmatic | 4-Hydroxymethamphetamine [cytosol] => 4-Hydroxymethamphetamine [periplasm] | several | - | - | -
4-Hydroxymethamphetamine diffusion extracellular to periplasm | 4-Hydroxymethamphetamine [extracellular space] <=> 4-Hydroxymethamphetamine [periplasm] | several | - | - | -
4-Hydroxypropranolol Glucuronide diffusion extracellular to periplasm | 4-Hydroxypropranolol Glucuronide [extracellular space] <=> 4-Hydroxypropranolol Glucuronide [periplasm] | several | - | - | -
Glucuronate transport in via proton symport 4-Hydroxypropranolol Glucuronide, periplasmatic | 4-Hydroxypropranolol Glucuronide [periplasm] + H+ [periplasm] => 4-Hydroxypropranolol Glucuronide [cytosol] + H+ [cytosol] | several | - | - | -
beta-glucuronidase reaction product export 4-Hydroxypropanolol, periplasmatic | 4-Hydroxypropanolol [cytosol] => 4-Hydroxypropanolol [periplasm] | several | - | - | -
4-Hydroxypropanolol diffusion extracellular to periplasm | 4-Hydroxypropanolol [extracellular space] <=> 4-Hydroxypropanolol [periplasm] | several | - | - | -
4-Hydroxy Triazolam Glucuronide diffusion extracellular to periplasm | 4-Hydroxy Triazolam Glucuronide [extracellular space] <=> 4-Hydroxy Triazolam Glucuronide [periplasm] | several | - | - | -
Glucuronate transport in via proton symport 4-Hydroxy Triazolam Glucuronide, periplasmatic | 4-Hydroxy Triazolam Glucuronide [periplasm] + H+ [periplasm] => 4-Hydroxy Triazolam Glucuronide [cytosol] + H+ [cytosol] | several | - | - | -
beta-glucuronidase reaction product export 4-Hydroxytriazolam, periplasmatic | 4-Hydroxytriazolam [cytosol] => 4-Hydroxytriazolam [periplasm] | several | - | - | -
4-Hydroxytriazolam diffusion extracellular to periplasm | 4-Hydroxytriazolam [extracellular space] <=> 4-Hydroxytriazolam [periplasm] | several | - | - | -
4-Hydroxyvoriconazole Glucuronide diffusion extracellular to periplasm | 4-Hydroxyvoriconazole Glucuronide [extracellular space] <=> 4-Hydroxyvoriconazole Glucuronide [periplasm] | several | - | - | -
Glucuronate transport in via proton symport 4-Hydroxyvoriconazole Glucuronide, periplasmatic | 4-Hydroxyvoriconazole Glucuronide [periplasm] + H+ [periplasm] => 4-Hydroxyvoriconazole Glucuronide [cytosol] + H+ [cytosol] | several | - | - | -
beta-glucuronidase reaction product export 4-Hydroxyvoriconazole, periplasmatic | 4-Hydroxyvoriconazole [cytosol] => 4-Hydroxyvoriconazole [periplasm] | several | - | - | -
4-Hydroxyvoriconazole diffusion extracellular to periplasm | 4-Hydroxyvoriconazole [extracellular space] <=> 4-Hydroxyvoriconazole [periplasm] | several | - | - | -
5-aminosalicylic acid (Mesalamine) diffusion extracellular to periplasm | 5-Aminosalicylic Acid (Mesalamine) [extracellular space] <=> 5-Aminosalicylic Acid (Mesalamine) [periplasm] | several | - | - | -
5-aminosalicylic acid permease, periplasmatic | 5-Aminosalicylic Acid (Mesalamine) [periplasm] <=> 5-Aminosalicylic Acid (Mesalamine) [cytosol] | several | - | - | -
5-Fluorouracil diffusion extracellular to periplasm | 5-Fluorouracil [extracellular space] <=> 5-Fluorouracil [periplasm] | several | - | - | -
5-Fluorouracil transport via Faciliated Diffusion, periplasmatic | 5-Fluorouracil [periplasm] <=> 5-Fluorouracil [cytosol] | several | - | - | -
5-Methyltetrahydrofolate diffusion extracellular to periplasm | 5-Methyltetrahydrofolate [extracellular space] <=> 5-Methyltetrahydrofolate [periplasm] | several | - | - | -
5-hydroxy-fluvastatin-glucuronide diffusion extracellular to periplasm | 5-hydroxy-fluvastatin-glucuronide [extracellular space] <=> 5-hydroxy-fluvastatin-glucuronide [periplasm] | several | - | - | -
Glucuronate transport in via proton symport 5-hydroxy-fluvastatin-glucuronide, periplasmatic | 5-hydroxy-fluvastatin-glucuronide [periplasm] + H+ [periplasm] => 5-hydroxy-fluvastatin-glucuronide [cytosol] + H+ [cytosol] | several | - | - | -
beta-glucuronidase reaction product export 5-hydroxy-fluvastatin, periplasmatic | 5-hydroxy-fluvastatin [cytosol] => 5-hydroxy-fluvastatin [periplasm] | several | - | - | -
5-hydroxy-fluvastatin diffusion extracellular to periplasm | 5-hydroxy-fluvastatin [extracellular space] <=> 5-hydroxy-fluvastatin [periplasm] | several | - | - | -
5-Hydroxy-Sulfapyridine-O-Glucuronide diffusion extracellular to periplasm | 5-Hydroxy-Sulfapyridine-O-Glucuronide [extracellular space] <=> 5-Hydroxy-Sulfapyridine-O-Glucuronide [periplasm] | several | - | - | -
Glucuronate transport in via proton symport 5-Hydroxy-Sulfapyridine-O-Glucuronide, periplasmatic | 5-Hydroxy-Sulfapyridine-O-Glucuronide [periplasm] + H+ [periplasm] => 5-Hydroxy-Sulfapyridine-O-Glucuronide [cytosol] + H+ [cytosol] | several | - | - | -
beta-glucuronidase reaction product export 5-Hydroxy-Sulfapyridine, periplasmatic | 5-Hydroxy-Sulfapyridine [cytosol] => 5-Hydroxy-Sulfapyridine [periplasm] | several | - | - | -
5-Hydroxy-Sulfapyridine diffusion extracellular to periplasm | 5-Hydroxy-Sulfapyridine [extracellular space] <=> 5-Hydroxy-Sulfapyridine [periplasm] | several | - | - | -
6-beta-OH-gliclazide-glucuronide diffusion extracellular to periplasm | 6-beta-OH-gliclazide-glucuronide [extracellular space] <=> 6-beta-OH-gliclazide-glucuronide [periplasm] | several | - | - | -
Glucuronate transport in via proton symport 6-beta-OH-gliclazide-glucuronide, periplasmatic | 6-beta-OH-gliclazide-glucuronide [periplasm] + H+ [periplasm] => 6-beta-OH-gliclazide-glucuronide [cytosol] + H+ [cytosol] | several | - | - | -
beta-glucuronidase reaction product export 6-beta-OH-gliclazide, periplasmatic | 6-beta-OH-gliclazide [cytosol] => 6-beta-OH-gliclazide [periplasm] | several | - | - | -
6-beta-OH-gliclazide diffusion extracellular to periplasm | 6-beta-OH-gliclazide [extracellular space] <=> 6-beta-OH-gliclazide [periplasm] | several | - | - | -
6-hydroxy-fluvastatin-glucuronide diffusion extracellular to periplasm | 6-hydroxy-fluvastatin-glucuronide [extracellular space] <=> 6-hydroxy-fluvastatin-glucuronide [periplasm] | several | - | - | -
Glucuronate transport in via proton symport 6-hydroxy-fluvastatin-glucuronide, periplasmatic | 6-hydroxy-fluvastatin-glucuronide [periplasm] + H+ [periplasm] => 6-hydroxy-fluvastatin-glucuronide [cytosol] + H+ [cytosol] | several | - | - | -
beta-glucuronidase reaction product export 6-hydroxy-fluvastatin, periplasmatic | 6-hydroxy-fluvastatin [cytosol] => 6-hydroxy-fluvastatin [periplasm] | several | - | - | -
6-hydroxy-fluvastatin diffusion extracellular to periplasm | 6-hydroxy-fluvastatin [extracellular space] <=> 6-hydroxy-fluvastatin [periplasm] | several | - | - | -
7-Aminoclonazepam diffusion extracellular to periplasm | 7-Aminoclonazepam [extracellular space] <=> 7-Aminoclonazepam [periplasm] | several | - | - | -
7-beta-OH-gliclazide-glucuronide diffusion extracellular to periplasm | 7-beta-OH-gliclazide-glucuronide [extracellular space] <=> 7-beta-OH-gliclazide-glucuronide [periplasm] | several | - | - | -
Glucuronate transport in via proton symport (in),7-beta-OH-gliclazide-glucuronide, periplasmatic | 7-beta-OH-gliclazide-glucuronide [periplasm] + H+ [periplasm] => 7-beta-OH-gliclazide-glucuronide [cytosol] + H+ [cytosol] | several | - | - | -
beta-glucuronidase reaction product export,7-beta-OH-gliclazide, periplasmatic | 7-beta-OH-gliclazide [cytosol] => 7-beta-OH-gliclazide [periplasm] | several | - | - | -
7-beta-OH-gliclazide diffusion extracellular to periplasm | 7-beta-OH-gliclazide [extracellular space] <=> 7-beta-OH-gliclazide [periplasm] | several | - | - | -
7-Dehydrochenodeoxycholate diffusion extracellular to periplasm | 7-Dehydrochenodeoxycholate [extracellular space] <=> 7-Dehydrochenodeoxycholate [periplasm] | several | - | - | -
3alpha,12alpha-Dihydroxy-7-oxo-5beta-cholanate diffusion extracellular to periplasm | 3alpha,12alpha-Dihydroxy-7-oxo-5beta-cholanate [extracellular space] <=> 3alpha,12alpha-Dihydroxy-7-oxo-5beta-cholanate [periplasm] | several | - | - | -
Bile acid transport, 7-Dehydrocholate, periplasmatic | 3alpha,12alpha-Dihydroxy-7-oxo-5beta-cholanate [periplasm] + H+ [periplasm] <=> 3alpha,12alpha-Dihydroxy-7-oxo-5beta-cholanate [cytosol] + H+ [cytosol] | several | - | - | -
7-hydroxy-Efavirenz Glucuronide diffusion extracellular to periplasm | 7-hydroxy-Efavirenz Glucuronide [extracellular space] <=> 7-hydroxy-Efavirenz Glucuronide [periplasm] | several | - | - | -
Glucuronate transport in via proton symport 7-hydroxy-Efavirenz Glucuronide, periplasmatic | 7-hydroxy-Efavirenz Glucuronide [periplasm] + H+ [periplasm] => 7-hydroxy-Efavirenz Glucuronide [cytosol] + H+ [cytosol] | several | - | - | -
beta-glucuronidase reaction product export 7-hydroxy-Efavirenz, periplasmatic | 7-hydroxy-Efavirenz [cytosol] => 7-hydroxy-Efavirenz [periplasm] | several | - | - | -
7-hydroxy-Efavirenz diffusion extracellular to periplasm | 7-hydroxy-Efavirenz [extracellular space] <=> 7-hydroxy-Efavirenz [periplasm] | several | - | - | -
8,14-Dihydroxyefavirenz Glucuronide diffusion extracellular to periplasm | 8,14-Dihydroxyefavirenz Glucuronide [extracellular space] <=> 8,14-Dihydroxyefavirenz Glucuronide [periplasm] | several | - | - | -
Glucuronate transport in via proton symport 8 14-Dihydroxyefavirenz Glucuronide, periplasmatic | 8,14-Dihydroxyefavirenz Glucuronide [periplasm] + H+ [periplasm] => 8,14-Dihydroxyefavirenz Glucuronide [cytosol] + H+ [cytosol] | several | - | - | -
beta-glucuronidase reaction product export 8 14-Dihydroxyefavirenz, periplasmatic | 8,14-Dihydroxyefavirenz [cytosol] => 8,14-Dihydroxyefavirenz [periplasm] | several | - | - | -
8,14-Dihydroxyefavirenz diffusion extracellular to periplasm | 8,14-Dihydroxyefavirenz [extracellular space] <=> 8,14-Dihydroxyefavirenz [periplasm] | several | - | - | -
8-hydroxy-Efavirenz Glucuronide diffusion extracellular to periplasm | 8-hydroxy-Efavirenz Glucuronide [extracellular space] <=> 8-hydroxy-Efavirenz Glucuronide [periplasm] | several | - | - | -
Glucuronate transport in via proton symport 8-hydroxy-Efavirenz Glucuronide, periplasmatic | 8-hydroxy-Efavirenz Glucuronide [periplasm] + H+ [periplasm] => 8-hydroxy-Efavirenz Glucuronide [cytosol] + H+ [cytosol] | several | - | - | -
beta-glucuronidase reaction product export 8-hydroxy-Efavirenz, periplasmatic | 8-hydroxy-Efavirenz [cytosol] => 8-hydroxy-Efavirenz [periplasm] | several | - | - | -
8-hydroxy-Efavirenz diffusion extracellular to periplasm | 8-hydroxy-Efavirenz [extracellular space] <=> 8-hydroxy-Efavirenz [periplasm] | several | - | - | -
N-Acetyl-5-Aminosalicylic Acid permease, periplasmatic | N-Acetyl-5-Aminosalicylic Acid [cytosol] <=> N-Acetyl-5-Aminosalicylic Acid [periplasm] | several | - | - | -
N-Acetyl-5-Aminosalicylic Acid diffusion extracellular to periplasm | N-Acetyl-5-Aminosalicylic Acid [extracellular space] <=> N-Acetyl-5-Aminosalicylic Acid [periplasm] | several | - | - | -
acetoacetate diffusion extracellular to periplasm | Acetoacetate [extracellular space] <=> Acetoacetate [periplasm] | several | - | - | -
Acetoacetate Transport via Proton Symport, periplasmatic | Acetoacetate [periplasm] + H+ [periplasm] <=> Acetoacetate [cytosol] + H+ [cytosol] | several | - | - | -
acetaldehyde diffusion extracellular to periplasm | Acetaldehyde [extracellular space] <=> Acetaldehyde [periplasm] | several | - | - | -
Acetaldehyde Reversible Transport, periplasmatic | Acetaldehyde [periplasm] <=> Acetaldehyde [cytosol] | several | - | - | -
N-acetyl-D-glucosamine diffusion extracellular to periplasm | N-acetyl-D-glucosamine [extracellular space] <=> N-acetyl-D-glucosamine [periplasm] | several | - | - | -
N-Acetyl-D-glucosamine transport via PEP:Pyr PTS, periplasmatic | N-acetyl-D-glucosamine [periplasm] + Phosphoenolpyruvate [cytosol] => N-acetyl-D-glucosamine 6-phosphate(2-) [cytosol] + Pyruvate [cytosol] | several | - | - | -
N-Acetylisoniazid permease, periplasmatic | N-Acetylisoniazid [cytosol] <=> N-Acetylisoniazid [periplasm] | several | - | - | -
N-Acetylisoniazid diffusion extracellular to periplasm | N-Acetylisoniazid [extracellular space] <=> N-Acetylisoniazid [periplasm] | several | - | - | -
Acetaminophen glucuronide diffusion extracellular to periplasm | Acetaminophen glucuronide [extracellular space] <=> Acetaminophen glucuronide [periplasm] | several | - | - | -
Glucuronate transport in via proton symport Acetaminophen glucuronide, periplasmatic | Acetaminophen glucuronide [periplasm] + H+ [periplasm] => Acetaminophen glucuronide [cytosol] + H+ [cytosol] | several | - | - | -
Acetaminophen Glucuronide diffusion extracellular to periplasm | Acetaminophen Glucuronide [extracellular space] <=> Acetaminophen Glucuronide [periplasm] | several | - | - | -
Glucuronate transport in via proton symport Acetaminophen Glucuronide, periplasmatic | Acetaminophen Glucuronide [periplasm] + H+ [periplasm] => Acetaminophen Glucuronide [cytosol] + H+ [cytosol] | several | - | - | -
beta-glucuronidase reaction product export Acetaminophen, periplasmatic | acetaminophen/ paracetamol [cytosol] => acetaminophen/ paracetamol [periplasm] | several | - | - | -
acetaminophen/ paracetamol diffusion extracellular to periplasm | acetaminophen/ paracetamol [extracellular space] <=> acetaminophen/ paracetamol [periplasm] | several | - | - | -
Acetyl 4-Aminobenzoylglycine Glucuronide diffusion extracellular to periplasm | Acetyl 4-Aminobenzoylglycine Glucuronide [extracellular space] <=> Acetyl 4-Aminobenzoylglycine Glucuronide [periplasm] | several | - | - | -
Glucuronate transport in via proton symport Acetyl 4-Aminobenzoylglycine Glucuronide, periplasmatic | Acetyl 4-Aminobenzoylglycine Glucuronide [periplasm] + H+ [periplasm] => Acetyl 4-Aminobenzoylglycine Glucuronide [cytosol] + H+ [cytosol] | several | - | - | -
beta-glucuronidase reaction product export Acetyl 4-Aminobenzoylglycine, periplasmatic | Acetyl 4-Aminobenzoylglycine [cytosol] => Acetyl 4-Aminobenzoylglycine [periplasm] | several | - | - | -
Acetyl 4-Aminobenzoylglycine diffusion extracellular to periplasm | Acetyl 4-Aminobenzoylglycine [extracellular space] <=> Acetyl 4-Aminobenzoylglycine [periplasm] | several | - | - | -
acetate diffusion extracellular to periplasm | Acetate [extracellular space] <=> Acetate [periplasm] | several | - | - | -
acetate transporter, periplasmatic | Acetate [periplasm] <=> Acetate [cytosol] | several | - | - | -
Adenosine diffusion extracellular to periplasm | Adenosine [extracellular space] <=> Adenosine [periplasm] | several | - | - | -
Adenosine Transport Cnt3, periplasmatic | Adenosine [periplasm] + H+ [periplasm] <=> Adenosine [cytosol] + H+ [cytosol] | several | - | - | -
Adenosylcobalamin diffusion extracellular to periplasm | Adenosylcobalamin [extracellular space] <=> Adenosylcobalamin [periplasm] | several | - | - | -

Subsystem: Transport, periplasmatic